One subsystem of filtered-Reactions.tbl (DriesClose/Validation-PaRMMoSaHN), a genome-scale metabolic model of an organism or community that the file does not name: 6 reactions and 1 gene.

reaction | equation | compartment | EC | gene rule | PMID
Acetate:CoA ligase (AMP-forming) | ATP + CoA + Acetate => PPi + H+ + AMP + Acetyl-CoA | cytosol | 6.2.1.1 | - | -
ATP:acetate adenylyltransferase | ATP + Acetate => PPi + Acetyl adenylate | cytosol | 6.2.1.1 | - | -
acetyl adenylate:CoA acetyltransferase | CoA + Acetyl adenylate => H+ + AMP + Acetyl-CoA | cytosol | 6.2.1.1 | - | -
L-Leucine:2-oxoglutarate aminotransferase | 2-Oxoglutarate + L-Leucine <=> L-Glutamate + 4MOP | cytosol | 2.6.1.42 | EGBHEG_18735 | -
L-Valine:2-oxoglutarate aminotransferase | 2-Oxoglutarate + L-Valine <=> L-Glutamate + 3-Methyl-2-oxobutanoate | cytosol | 2.6.1.42 | EGBHEG_18735 | -
L-Isoleucine:2-oxoglutarate aminotransferase | 2-Oxoglutarate + L-Isoleucine <=> L-Glutamate + 3MOP | cytosol | 2.6.1.42 | EGBHEG_18735 | -

Subsystem: L-isoleucine biosynthesis V